De Novo Triacylglycerol Biosynthesis TG(22:0/a-13:0/a-15:0) (SMP0036347, PW037249)

Organism: Homo sapiens
Category: Metabolic

Reactions
1. NADH + Dihydroxyacetone phosphate + Hydrogen Ion => NAD + Glycerol 3-phosphate; catalyst: Glycerol-3-phosphate dehydrogenase [NAD(+)], cytoplasmic (GPD1)
2. Docosanoyl-CoA + Glycerol 3-phosphate => Coenzyme A + LPA(22:0/0:0); catalyst: Glycerol-3-phosphate acyltransferase 1, mitochondrial (GPAM)
3. Anteisotridecanoyl-CoA + LPA(22:0/0:0) => Coenzyme A + PA(22:0/a-13:0); catalyst: 1-acyl-sn-glycerol-3-phosphate acyltransferase alpha (AGPAT1)
4. PA(22:0/a-13:0) + Water => Phosphate + DG(22:0/a-13:0/0:0); catalyst: Phosphatidate phosphatase LPIN1 (LPIN1)
5. Anteisopentadecanoyl-CoA + DG(22:0/a-13:0/0:0) => Coenzyme A + TG(22:0/a-13:0/a-15:0); catalyst: Diacylglycerol O-acyltransferase 1 (DGAT1)

Linked pathways
Glycolysis via Dihydroxyacetone phosphate

Proteins
Glycerol-3-phosphate acyltransferase 1, mitochondrial (GPAM, Q9HCL2); Glycerol-3-phosphate dehydrogenase [NAD(+)], cytoplasmic (GPD1, P21695); 1-acyl-sn-glycerol-3-phosphate acyltransferase alpha (AGPAT1, Q99943); Diacylglycerol O-acyltransferase 1 (DGAT1, O75907); Phosphatidate phosphatase LPIN1 (LPIN1, Q14693)

Metabolites
Anteisopentadecanoyl-CoA; Anteisotridecanoyl-CoA; Coenzyme A; DG(22:0/a-13:0/0:0); Dihydroxyacetone phosphate; Docosanoyl-CoA; Glycerol 3-phosphate; Hydrogen Ion; LPA(22:0/0:0); NAD; NADH; PA(22:0/a-13:0); Phosphate; TG(22:0/a-13:0/a-15:0); Water

Description
A triglyceride (TG, triacylglycerol, TAG, or triacylglyceride) is an ester derived from glycerol and three fatty acids. Triglycerides are the main constituents of body fat in humans and other animals, as well as vegetable fat. They are also present in the blood to enable the bidirectional transference of adipose fat and blood glucose from the liver, and are a major component of human skin oils. (Wikipedia) De novo biosynthesis of triglycerides is also known as the phosphatidic acid pathway, and it is mainly associated with the liver and adipose tissue. All membrane-localized enzymes are coloured dark green in the image. First, dihydroxyacetone phosphate (or glycerone phosphate) from glycolysis is used by the cytosolic enzyme glycerol-3-phosphate dehydrogenase [NAD(+)] to synthesize sn-glycerol 3-phosphate. Second, the mitochondrial outer membrane enzyme glycerol-3-phosphate acyltransferase esterifies an acyl-group to the sn-1 position of sn-glycerol 3-phosphate to form 1-acyl-sn-glycerol 3-phosphate (lysophosphatidic acid or LPA). The next three steps are localized to the endoplasmic reticulum membrane. The enzyme 1-acyl-sn-glycerol-3-phosphate acyltransferase converts LPA into phosphatidic acid (1,2-diacyl-sn-glycerol 3-phosphate) by esterifying an acyl-group to the sn-2 position of the glycerol backbone. Next, magnesium-dependent phosphatidate phosphatase catalyzes the conversion of phosphatidic acid into diacylglycerol. Last, the enzyme diacylglycerol O-acyltransferase synthesizes triacylglycerol from diacylglycerol and a fatty acyl-CoA.

References
PMID 18238778, PMID 21873652, PMID 16214399, PMID 8944226, PMID 24549054, PMID 7772607, PMID 14702039, PMID 17974005